One subsystem of 2015_07_20_model (marichards/methanococcus), a genome-scale metabolic model of an organism or community that the file does not name: 3 reactions and 2 genes.

- Chorismate → Pyruvate + 4-Hydroxybenzoate in the cytosol. chorismate pyruvate-lyase (4-hydroxybenzoate-forming) (EC 4.1.3.40), encoded by mmp0543.
- Riboflavin + ATP → ADP + FMN in the cytosol. ATP:riboflavin 5'-phosphotransferase (EC 2.7.1.26), no gene assigned.
- S-Adenosyl-L-methionine + 2-Octaprenyl-6-methoxy-1_4-benzoquinone → H + S-Adenosyl-homocysteine + 2-Octaprenyl-3-methyl-6-methoxy-1_4-benzoquinone in the cytosol. rxn03397_c0 (EC 2.1.1.-), encoded by mmp0497.

Subsystem: Ubiquionine Biosynthesis